OVCAR_4_Zielinski_2017_core (PhysiCelldFBA/dfba_sbml_models): Lysine metabolism
Organism: Homo sapiens
6 reactions and 7 genes.
The model file names no subsystems; reactions are grouped by the subsystem or pathway that their identifiers have in BiGG, VMH, KEGG or MetaCyc, so a group may be only a fragment of its pathway.

1. L-2-aminoadipate shuttle (cytosol/mitochondria) (2AMADPTm)
   L-2-Aminoadipate [cytosol] + 2-Oxoglutarate [mitochondrion] <-> 2-Oxoglutarate [cytosol] + L-2-Aminoadipate [mitochondrion]
   Genes: SLC25A21

2. 2-aminoadipate transaminase, irreversible (AATAi)
   L-2-Aminoadipate + 2-Oxoglutarate -> 2-Oxoadipate + L-Glutamate  (cytosol)
   Genes: AADAT or AADAT

3. 2-Oxoadipate:lipoamde 2-oxidoreductase(decarboxylating and acceptor-succinylating) (mitochondria) (2OXOADOXm), EC 1.2.1.52, 1.2.4.2, 1.8.1.4
   2-Oxoadipate + CoA + NAD+ -> CO2 + Glutaryl-CoA + NADH  (mitochondrion)
   Genes: (DLD and PDHX and DLST and OGDH) or (DLD and PDHX and DLST and OGDH)

4. saccharopine dehydrogenase (NADP, L-lysine forming), mitochondrial (SACCD3m), EC 1.5.1.8
   2-Oxoglutarate + H+ + L-Lysine + NADH -> H2O + NAD+ + L-Saccharopine  (mitochondrion)
   Genes: AASS

5. saccharopine dehydrogenase (NAD, L-glutamate forming), mitochondrial (SACCD4m), EC 1.5.1.10, 1.5.1.9
   H2O + NAD+ + L-Saccharopine -> L-2-Aminoadipate 6-semialdehyde + L-Glutamate + H+ + NADH  (mitochondrion)
   Genes: AASS

6. L-aminoadipate-semialdehyde dehydrogenase (NADH), mitochondrial (AASAD3m), EC 1.2.1.31
   L-2-Aminoadipate 6-semialdehyde + H2O + NAD+ -> L-2-Aminoadipate + 2 H+ + NADH  (mitochondrion)

Genes: SLC25A21, DLD, PDHX, DLST, OGDH, AADAT, AASS